GCA_000828055.2 (dienerlab/2026_strain_course): fatty acid beta-oxidation III (unsaturated, odd number)
Organism: an organism or community that the file does not name
5 reactions and 2 genes.

1. 3-cis-Dodecenoyl-CoA delta3-cis-delta2-trans-isomerase (rxn02869_c0), EC 5.3.3.8
   (3Z)-Dodecenoyl-CoA ⇌ H+ + (2E)-Dodecenoyl-CoA  (cytosol)
   Genes: CP010523_2_1382 or CP010523_2_4884
   KEGG R04100; MetaNetX MNXR108657

2. cis,cis-3,6-Dodecadienoyl-CoA delta3-cis-delta2-trans-isomerase (rxn03254_c0), EC 5.3.3.8
   cis,cis-3,6-Dodecadienoyl-CoA ⇌ trans,cis-Lauro-2,6-dienoyl-CoA  (cytosol)
   Genes: CP010523_2_1382 or CP010523_2_4884
   KEGG R04756; MetaNetX MNXR109096

3. hexadecenoyl-coa cis-trans isomerization (rxn08706_c0), EC 5.3.3.8
   Hexadecenoyl-CoA → H+ + (2E)-Hexadecenoyl-CoA  (cytosol)
   Genes: CP010523_2_1382 or CP010523_2_4884

4. Octadecenoyl-coa cis-trans isomerization (rxn09038_c0), EC 5.3.3.8
   Octadecenoyl-CoA → (2E)-Octadecenoyl-CoA  (cytosol)
   Genes: CP010523_2_1382 or CP010523_2_4884

5. tetradecenoyl-coa cis-trans isomerization (rxn09288_c0), EC 5.3.3.8
   Tetradecenoyl-CoA → H+ + (2E)-Tetradecenoyl-CoA  (cytosol)
   Genes: CP010523_2_1382 or CP010523_2_4884

Genes: CP010523_2_1382, CP010523_2_4884